One subsystem of filtered-Reactions.tbl (DriesClose/Validation-PaRMMoSaHN), a genome-scale metabolic model of an organism or community that the file does not name: 40 reactions and 8 genes.

1. 2,5-dioxopentanoate:NADP+ 5-oxidoreductase, EC 1.2.1.26
   H2O + NADP + 2,5-Dioxopentanoate <=> 2 H+ + 2-Oxoglutarate + NADPH  (cytosol)
   Genes: EGBHEG_04120 or EGBHEG_26430 or EGBHEG_26450

2. Ethanol:NAD+ oxidoreductase, EC 1.1.1.1
   NAD + Ethanol <=> H+ + NADH + Acetaldehyde  (cytosol)
   Genes: EGBHEG_22150 or EGBHEG_23635

3. Acetaldehyde:NAD+ oxidoreductase, EC 1.2.1.5
   H2O + NAD + Acetaldehyde => 2 H+ + NADH + Acetate  (cytosol)
   Genes: EGBHEG_04120 or EGBHEG_26430 or EGBHEG_26450

4. 3-aminopropanal:NAD+ oxidoreductase, EC 1.2.1.19, 1.5.1.35
   2 H+ + NADH + beta-Alanine <=> H2O + NAD + 3-Aminopropanal  (cytosol)
   Genes: EGBHEG_04120 or EGBHEG_26430 or EGBHEG_26450

5. Glycerol:NAD+ oxidoreductase, EC 1.1.1.1
   NAD + Glycerol <=> H+ + NADH + D-Glyceraldehyde  (cytosol)
   Genes: EGBHEG_13255 or EGBHEG_22150 or EGBHEG_23635

6. D-Glyceraldehyde:NAD+ oxidoreductase, EC 1.2.1.3, 1.1.1.70
   H2O + NAD + D-Glyceraldehyde => 2 H+ + NADH + Glycerate  (cytosol)
   Genes: EGBHEG_04120 or EGBHEG_26430 or EGBHEG_26450

7. 4-Aminobutyraldehyde:NAD+ oxidoreductase, EC 1.2.1.3, 1.1.1.70
   H2O + NADP + 4-Aminobutanal => 2 H+ + NADPH + GABA  (cytosol)
   Genes: EGBHEG_04120 or EGBHEG_26430 or EGBHEG_26450

8. Retinol:NAD+ oxidoreductase, EC 1.1.1.1
   NAD + Retinol <=> H+ + NADH + Retinal  (cytosol)
   Genes: EGBHEG_22150 or EGBHEG_23635

9. Propane-1,3-diol:NAD+ 1-oxidoreductase, EC 1.1.1.1
   H+ + NADH + Propanal <=> NAD + Optal  (cytosol)
   Genes: EGBHEG_00960 or EGBHEG_12345 or EGBHEG_22150 or EGBHEG_23635

10. 4-aminobutanal:NAD+ 1-oxidoreductase, EC 1.2.1.19, 1.5.1.35
   H2O + NAD + 4-Aminobutanal => 2 H+ + NADH + GABA  (cytosol)
   Genes: EGBHEG_04120 or EGBHEG_26430 or EGBHEG_26450

11. Phenylethylalcohol:NAD+ oxidoreductase, EC 1.1.1.1
   NAD + 2-phenylethanol <=> H+ + NADH + alpha-Tolualdehyde  (cytosol)
   Genes: EGBHEG_22150 or EGBHEG_23635

12. Indole-3-acetaldehyde:NAD+ oxidoreductase, EC 1.2.1.3, 1.1.1.70
   H2O + NAD + Indoleacetaldehyde <=> 2 H+ + NADH + Indoleacetate  (cytosol)
   Genes: EGBHEG_04120 or EGBHEG_26430 or EGBHEG_26450

13. 2-Propyn-1-al:NAD+ oxidoreductase, EC 1.2.1.3, 1.1.1.70
   H2O + NAD + 2-Propyn-1-al <=> 2 H+ + NADH + Propynoate  (cytosol)
   Genes: EGBHEG_04120 or EGBHEG_26430 or EGBHEG_26450

14. D-Glucuronolactone:NAD+ oxidoreductase, EC 1.2.1.3, 1.1.1.70
   2 H2O + NAD + Glucurone => 3 H+ + NADH + D-Glucarate  (cytosol)
   Genes: EGBHEG_04120 or EGBHEG_26430 or EGBHEG_26450

15. 4-Trimethylammoniobutanal:NAD+ 1-oxidoreductase, EC 1.2.1.47
   H2O + NAD + 4-Trimethylammoniobutanal <=> 2 H+ + NADH + gamma-butyrobetaine  (cytosol)
   Genes: EGBHEG_04120 or EGBHEG_26430 or EGBHEG_26450

16. 3,4-Dihydroxyphenylacetaldehyde:NAD+ oxidoreductase, EC 1.2.1.29
   H2O + NAD + Protocatechuatealdehyde <=> 2 H+ + NADH + Homoprotocatechuate  (cytosol)
   Genes: EGBHEG_04120 or EGBHEG_26430 or EGBHEG_26450

17. (S)-Methylmalonate semialdehyde:NAD+ oxidoreductase, EC 1.2.1.3, 1.1.1.70
   H2O + NAD + 3-Oxo-2-methylpropanoate <=> 2 H+ + NADH + Methylmalonate  (cytosol)
   Genes: EGBHEG_04120 or EGBHEG_26430 or EGBHEG_26450

18. Imidazole acetaldehyde:NAD+ oxidoreductase, EC 1.2.1.3, 1.1.1.70
   H2O + NAD + Imidazole acetaldehyde <=> 2 H+ + NADH + 4-Imidazoleacetate  (cytosol)
   Genes: EGBHEG_04120 or EGBHEG_26430 or EGBHEG_26450

19. 4-Hydroxyphenylethanol:NAD+ oxidoreductase, EC 1.1.1.1
   NAD + Tyrosol <=> H+ + NADH + 4-Hydroxyphenylacetaldehyde  (cytosol)
   Genes: EGBHEG_22150 or EGBHEG_23635

20. rxn03282, EC 1.1.1.1
   NAD + 5beta-Cholestane-3alpha,7alpha,26-triol <=> H+ + NADH + 3alpha,7alpha-Dihydroxy-5beta-cholestan-26-al  (cytosol)
   Genes: EGBHEG_22150 or EGBHEG_23635

21. 3alpha,7alpha-Dihydroxy-5beta-cholestan-26-al:NAD+ oxidoreductase, EC 1.2.1.3, 1.1.1.70
   H2O + NAD + 3alpha,7alpha-Dihydroxy-5beta-cholestan-26-al <=> 2 H+ + NADH + 3alpha,7alpha-Dihydroxy-5beta-cholestanate  (cytosol)
   Genes: EGBHEG_04120 or EGBHEG_26430 or EGBHEG_26450

22. 3,4-Dihydroxyphenylethyleneglycol:NAD+ oxidoreductase, EC 1.1.1.1
   NAD + 3,4-Dihydroxyphenylethyleneglycol <=> H+ + NADH + 3,4-Dihydroxymandelaldehyde  (cytosol)
   Genes: EGBHEG_22150 or EGBHEG_23635

23. 3,4-Dihydroxymandelaldehyde:NAD+ oxidoreductase, EC 1.2.1.5
   H2O + NAD + 3,4-Dihydroxymandelaldehyde <=> 2 H+ + NADH + Dihydroxymandelic acid  (cytosol)
   Genes: EGBHEG_04120 or EGBHEG_26430 or EGBHEG_26450

24. 3-Methoxy-4-hydroxyphenylglycolaldehyde:NAD+ oxidoreductase, EC 1.2.1.5
   H2O + NAD + 3-Methoxy-4-hydroxyphenylglycolaldehyde <=> 2 H+ + NADH + Vanillylmandelic acid  (cytosol)
   Genes: EGBHEG_04120 or EGBHEG_26430 or EGBHEG_26450

25. 5-Hydroxyindoleacetaldehyde:NAD+ oxidoreductase, EC 1.2.1.3, 1.1.1.70
   H2O + NAD + 5-Hydroxyindoleacetaldehyde <=> 2 H+ + NADH + 5-Hydroxyindoleacetate  (cytosol)
   Genes: EGBHEG_04120 or EGBHEG_26430 or EGBHEG_26450

26. N4-Acetylaminobutanal:NAD+ oxidoreductase, EC 1.2.1.3, 1.1.1.70
   H2O + NAD + N4-Acetylaminobutanal <=> 2 H+ + NADH + 4-Acetamidobutanoate  (cytosol)
   Genes: EGBHEG_04120 or EGBHEG_26430 or EGBHEG_26450

27. Chloroacetaldehyde:NAD+ oxidoreductase, EC 1.2.1.3, 1.1.1.70
   H2O + NAD + 2-Chloroethanal <=> 2 H+ + NADH + Chloroacetic acid  (cytosol)
   Genes: EGBHEG_04120 or EGBHEG_26430 or EGBHEG_26450

28. 3-Methylbutanol:NAD(P) oxidoreductase, EC 1.1.1.1
   NAD + Isoamyl alcohol <=> H+ + NADH + 3-Methylbutanal  (cytosol)
   Genes: EGBHEG_22150 or EGBHEG_23635

29. Aldehyde:NAD+ oxidoreductase, EC 1.2.1.3, 1.1.1.70
   H2O + NAD + Perillaldehyde <=> 2 H+ + NADH + Perillic acid  (cytosol)
   Genes: EGBHEG_04120 or EGBHEG_26430 or EGBHEG_26450

30. 1-hydroxymethylnaphthalene:NAD+ oxidoreductase, EC 1.1.1.1
   NAD + 1-Naphthalenemethanol <=> H+ + NADH + 1-Naphthaldehyde  (cytosol)
   Genes: EGBHEG_22150 or EGBHEG_23635

31. (2-naphthyl)methanol:NAD+ oxidoreductase, EC 1.1.1.1
   NAD + (2-Naphthyl)methanol <=> H+ + NADH + 2-Naphthaldehyde  (cytosol)
   Genes: EGBHEG_22150 or EGBHEG_23635

32. Trichloroethanol:NAD+ oxidoreductase, EC 1.1.1.1
   H+ + NADH + Chloral hydrate => H2O + NAD + Trichloroethanol  (cytosol)
   Genes: EGBHEG_22150 or EGBHEG_23635

33. 1-octanal dehydrogenase (NAD+), EC 1.2.1.3, 1.1.1.70
   H2O + NAD + octanal <=> 2 H+ + NADH + octanoate  (cytosol)
   Genes: EGBHEG_04120 or EGBHEG_26430 or EGBHEG_26450

34. fatty aldehyde dehydrogenase, EC 1.2.1.3, 1.1.1.70
   H2O + NAD + 1-Octanal <=> 2 H+ + NADH + octanoate  (cytosol)
   Genes: EGBHEG_04120 or EGBHEG_26430 or EGBHEG_26450

35. alcophosphamide:NAD+ oxidoreductase, EC 1.1.1.1
   H+ + NADH + Aldophosphamide <=> NAD + Alcophosphamide  (cytosol)
   Genes: EGBHEG_22150 or EGBHEG_23635

36. 2-phenyl-1,3-propanediol monocarbamate:NAD+ oxidoreductase, EC 1.1.1.1
   NAD + 2-Phenyl-1,3-propanediol monocarbamate <=> H+ + NADH + 3-Carbamoyl-2-phenylpropionaldehyde  (cytosol)
   Genes: EGBHEG_22150 or EGBHEG_23635

37. 4-hydroxy-5-phenyltetrahydro-1,3-oxazin-2-one:NAD+ oxidoreductase, EC 1.1.1.1
   NAD + 4-Hydroxy-5-phenyltetrahydro-1,3-oxazin-2-one <=> H+ + NADH + 5-Phenyl-1,3-oxazinane-2,4-dione  (cytosol)
   Genes: EGBHEG_22150 or EGBHEG_23635

38. trans-3-Chloro-2-propene-1-ol:NAD+ oxidoreductase, EC 1.1.1.1
   NAD + trans-3-Chloro-2-propene-1-ol <=> H+ + NADH + 3-Chloroallyl aldehyde  (cytosol)
   Genes: EGBHEG_22150 or EGBHEG_23635

39. cis-3-Chloro-2-propene-1-ol:NAD+ oxidoreductase, EC 1.1.1.1
   NAD + cis-3-Chloro-2-propene-1-ol <=> H+ + NADH + cis-3-Chloroallyl aldehyde  (cytosol)
   Genes: EGBHEG_22150 or EGBHEG_23635

40. 3-Butyn-1-al:NAD+ oxidoreductase, EC 1.2.1.3, 1.1.1.70
   H2O + NAD + 3-Butyn-1-al <=> 2 H+ + NADH + 3-Butynoate  (cytosol)
   Genes: EGBHEG_04120 or EGBHEG_26430 or EGBHEG_26450

Genes: EGBHEG_04120, EGBHEG_26430, EGBHEG_26450, EGBHEG_22150, EGBHEG_23635, EGBHEG_13255, EGBHEG_00960, EGBHEG_12345

Subsystem: noradrenaline and adrenaline degradation